# Cardiolipin Biosynthesis CL(15:0/i-15:0/18:0/a-25:0) (SMP0222906)

Organism: Homo sapiens
Category: Metabolic

## Summary
Cardiolipin (CL) is an important component of the inner mitochondrial membrane where it constitutes about 20% of the total lipid composition. It is essential for the optimal function of numerous enzymes that are involved in mitochondrial energy metabolism (Wikipedia). Cardiolipin biosynthesis occurs mainly in the mitochondria, but there also exists an alternative synthesis route for CDP-diacylglycerol that takes place in the endoplasmic reticulum. This second route may supplement this pathway. All membrane-localized enzymes are coloured dark green in the image. First, dihydroxyacetone phosphate (or glycerone phosphate) from glycolysis is used by the cytosolic enzyme glycerol-3-phosphate dehydrogenase [NAD(+)] to synthesize sn-glycerol 3-phosphate. Second, the mitochondrial outer membrane enzyme glycerol-3-phosphate acyltransferase esterifies an acyl-group to the sn-1 position of sn-glycerol 3-phosphate to form 1-acyl-sn-glycerol 3-phosphate (lysophosphatidic acid or LPA). Third, the enzyme 1-acyl-sn-glycerol-3-phosphate acyltransferase converts LPA into phosphatidic acid (PA or 1,2-diacyl-sn-glycerol 3-phosphate) by esterifying an acyl-group to the sn-2 position of the glycerol backbone. PA is then transferred to the inner mitochondrial membrane to continue cardiolipin synthesis. Fourth, magnesium-dependent phosphatidate cytidylyltransferase catalyzes the conversion of PA into CDP-diacylglycerol. Fifth, CDP-diacylglycerol--glycerol-3-phosphate 3-phosphatidyltransferase synthesizes phosphatidylglycerophosphate (PGP). Sixth, phosphatidylglycerophosphatase and protein-tyrosine phosphatase dephosphorylates PGP to form phosphatidylglycerol (PG). Last, cardiolipin synthase catalyzes the synthesis of cardiolipin by transferring a phosphatidyl group from a second CDP-diacylglycerol to PG. It requires a divalent metal cation cofactor.

## Proteins
Glycerol-3-phosphate dehydrogenase [NAD(+)], cytoplasmic (GPD1, P21695); 1-Acyl-sn-glycerol-3-phosphate acyltransferase epsilon (AGPAT5, Q9NUQ2); Phosphatidate cytidylyltransferase 2 (CDS2, O95674); CDP-diacylglycerol--glycerol-3-phosphate 3-phosphatidyltransferase, mitochondrial (PGS1, Q32NB8); Phosphatidylglycerophosphatase and protein-tyrosine phosphatase 1 (PTPMT1, Q8WUK0); Cardiolipin synthase (CRLS1, Q9UJA2); Glycerol-3-phosphate acyltransferase

## Genes in the diagram
GPAM

## Metabolites
CDP-DG(15:0/15:0); Coenzyme A; Cytidine monophosphate; Cytidine triphosphate; Dihydroxyacetone phosphate; Glycerol 3-phosphate; Hydrogen Ion; LysoPA(15:0/0:0); NAD; NADH; Oleoyl-CoA; PA(15:0/15:0); PG(16:0/16:0); PGP(15:0/15:0); Phosphate; Pyrophosphate; Tetradecanoyl-CoA ; Water

## Reactions among these elements
1. Dihydroxyacetone phosphate + NADH => Glycerol 3-phosphate + NAD; catalysed by Glycerol-3-phosphate dehydrogenase [NAD(+)], cytoplasmic (GPD1)
2. CDP-DG(15:0/15:0) + Glycerol 3-phosphate => PGP(15:0/15:0) + Cytidine monophosphate; catalysed by CDP-diacylglycerol--glycerol-3-phosphate 3-phosphatidyltransferase, mitochondrial

## References
PMID 16678169, PMID 21173190, PMID 22409430, PMID 18238778, PMID 16460752, PMID 24549054, PMID 7772607, PMID 14702039, PMID 17974005